Reactions with no subsystem in Polaromonas sp. JS666 (part 3 of 3)
Subsystem of Polaromonas sp. JS666 (ModelSEED/ProjectNotebooks), a genome-scale metabolic model of Polaromonas sp. JS666. It holds 414 reactions and 288 genes.

reaction | equation | compartment | EC | gene rule | PMID
Lysophospholipase L2 (2-acylglycerophosphoethanolamine, n-C16:1) | H2O + 2-Acyl-sn-glycero-3-phosphoethanolamine hexadec-9-enoyl <=> H+ + hexadecenoate + Glycerophosphoethanolamine | cytosol | 3.1.1.5 | peg_5019 | -
Lysophospholipase L2 (2-acylglycerophosphoethanolamine, n-C18:1) | 2-Acyl-sn-glycero-3-phosphoethanolamine octadec-11-enoyl + H2O <=> H+ + octadecenoate + Glycerophosphoethanolamine | cytosol | 3.1.1.5 | peg_5019 | -
Lysophospholipase L1 (2-acylglycerophosphoethanolamine, n-C14:1) (periplasm) | H2O + 1-Acyl-sn-glycero-3-phosphoethanolamine tetradec-7-enoyl <=> H+ + tetradecenoate + Glycerophosphoethanolamine | cytosol | 3.1.1.5 | peg_5019 | -
Lysophospholipase L1 (2-acylglycerophosphoethanolamine, n-C14:0) (periplasm) | H2O + 1-Acyl-sn-glycero-3-phosphoethanolamine tetradecanoyl <=> H+ + Glycerophosphoethanolamine + Myristic acid | cytosol | 3.1.1.5 | peg_5019 | -
Lysophospholipase L1 (2-acylglycerophosphoethanolamine, n-C16:1) (periplasm) | H2O + 1-Acyl-sn-glycero-3-phosphoethanolamine hexadec-9-enoyl <=> H+ + hexadecenoate + Glycerophosphoethanolamine | cytosol | 3.1.1.5 | peg_5019 | -
Lysophospholipase L1 (2-acylglycerophosphoethanolamine, n-C16:0) (periplasm) | H2O + 1-Acyl-sn-glycero-3-phosphoethanolamine hexadecanoyl <=> H+ + Glycerophosphoethanolamine + Palmitate | cytosol | 3.1.1.5 | peg_5019 | -
Lysophospholipase L2 (2-acylglycerophosphoglycerol, n-C16:0) | H2O + 2-Acyl-sn-glycero-3-phosphoglycerol hexadecanoyl <=> H+ + Glycerophosphoglycerol + Palmitate | cytosol | 3.1.1.5 | peg_5019 | -
Lysophospholipase L1 (2-acylglycerophosphoglycerol, n-C16:0) (periplasm) | H2O + 1-Acyl-sn-glycero-3-phosphoglycerol hexadecanoyl <=> H+ + Glycerophosphoglycerol + Palmitate | cytosol | 3.1.1.5 | peg_5019 | -
Lysophospholipase L2 (2-acylglycerophosphoglycerol, n-C16:1) | 2-Acyl-sn-glycero-3-phosphoglycerol hexadec-9-enoyl + H2O <=> H+ + hexadecenoate + Glycerophosphoglycerol | cytosol | 3.1.1.5 | peg_5019 | -
Lysophospholipase L2 (2-acylglycerophosphoglycerol, n-C12:0) | 2-Acyl-sn-glycero-3-phosphoglycerol dodecanoyl + H2O <=> H+ + Glycerophosphoglycerol + ddca | cytosol | 3.1.1.5 | peg_5019 | -
Lysophospholipase L1 (2-acylglycerophosphoglycerol, n-C12:0) (periplasm) | 1-Acyl-sn-glycero-3-phosphoglycerol dodecanoyl + H2O <=> H+ + Glycerophosphoglycerol + ddca | cytosol | 3.1.1.5 | peg_5019 | -
Lysophospholipase L1 (2-acylglycerophosphoethanolamine, n-C12:0) (periplasm) | 1-Acyl-sn-glycero-3-phosphoethanolamine dodecanoyl + H2O <=> H+ + Glycerophosphoethanolamine + ddca | cytosol | 3.1.1.5 | peg_5019 | -
Lysophospholipase L1 (2-acylglycerophosphoethanolamine, n-C18:1) (periplasm) | L-2-Lysophosphatidylethanolamine + H2O <=> H+ + octadecenoate + Glycerophosphoethanolamine | cytosol | 3.1.1.5 | peg_5019 | -
Phospholipase A2 (phosphatidylglycerol, n-C18:1) (periplasm) | Phosphatidylglycerol dioctadec-11-enoyl + H2O <=> H+ + 1-Acyl-sn-glycero-3-phosphoglycerol octadec-11-enoyl + octadecenoate | cytosol | 3.1.1.4 | peg_4355 | -
fatty-acid--CoA ligase (octadecenoate) | H+ + octadecenoate + CoA + ATP => Octadecenoyl-CoA + PPi + AMP | cytosol | - | peg_3982 or peg_1393 or peg_762 or peg_1499 or peg_4231 or peg_4297 or peg_837 or peg_806 or peg_835 or peg_1148 or peg_2519 | -
Lysophospholipase L1 (2-acylglycerophosphoglycerol, n-C18:1) (periplasm) | 1-Acyl-sn-glycero-3-phosphoglycerol octadec-11-enoyl + H2O <=> H+ + Glycerophosphoglycerol + octadecenoate | cytosol | 3.1.1.5 | peg_5019 | -
Lysophospholipase L2 (2-acylglycerophosphoglycerol, n-C14:1) | H2O + 2-Acyl-sn-glycero-3-phosphoglycerol tetradec-7-enoyl <=> H+ + tetradecenoate + Glycerophosphoglycerol | cytosol | 3.1.1.5 | peg_5019 | -
Lysophospholipase L2 (2-acylglycerophosphoglycerol, n-C14:0) | 2-Acyl-sn-glycero-3-phosphoglycerol tetradecanoyl + H2O <=> H+ + Glycerophosphoglycerol + Myristic acid | cytosol | 3.1.1.5 | peg_5019 | -
Lysophospholipase L1 (2-acylglycerophosphoglycerol, n-C18:0) (periplasm) | 1-Acyl-sn-glycero-3-phosphoglycerol octadecanoyl + H2O <=> H+ + Glycerophosphoglycerol + ocdca | cytosol | 3.1.1.5 | peg_5019 | -
Lysophospholipase L1 (2-acylglycerophosphoglycerol, n-C14:1) (periplasm) | 1-Acyl-sn-glycero-3-phosphoglycerol tetradec-7-enoyl + H2O <=> H+ + tetradecenoate + Glycerophosphoglycerol | cytosol | 3.1.1.5 | peg_5019 | -
Lysophospholipase L1 (2-acylglycerophosphoglycerol, n-C14:0) (periplasm) | H2O + 1-Acyl-sn-glycero-3-phosphoglycerol tetradecanoyl <=> H+ + Glycerophosphoglycerol + Myristic acid | cytosol | 3.1.1.5 | peg_5019 | -
Lysophospholipase L1 (2-acylglycerophosphoglycerol, n-C16:1) (periplasm) | 1-Acyl-sn-glycero-3-phosphoglycerol hexadec-9-enoyl + H2O <=> H+ + hexadecenoate + Glycerophosphoglycerol | cytosol | 3.1.1.5 | peg_5019 | -
Lysophospholipase L1 (2-acylglycerophosphoethanolamine, n-C18:0) (periplasm) | L-2-Lysophosphatidylethanolamine + H+ + H2O => ocdca_C18H35O2 + Glycerophosphoethanolamine | cytosol | - | peg_5019 | -
Lysophospholipase L1 (2-acylglycerophosphoethanolamine, n-C18:0) (periplasm) | L-2-Lysophosphatidylethanolamine + H+ + H2O => Glycerophosphoethanolamine + ocdca | cytosol | 3.1.1.5 | peg_5019 | -
succinate dehyrdogenase | FADH2 + Ubiquinone-8 => Ubiquinol-8 + FAD | cytosol | - | peg_5169 or peg_5170 or peg_5172 or peg_5171 | -
D-Amino acid dehydrogenase | H2O + FAD + D-Alanine <=> Pyruvate + NH3 + FADH2 | cytosol | 1.4.99.1 | peg_4266 or peg_1870 or peg_415 or peg_4826 or peg_2606 | -
2-Acetolactate pyruvate-lyase (carboxylating) | TPP + ALCTT <=> Pyruvate + 2-Hydroxyethyl-ThPP | cytosol | 2.2.1.6 | peg_3759 and peg_3758 | -
L-Lactate dehydrogenase (ubiquinone) | L-Lactate + Ubiquinone-8 <=> Pyruvate + Ubiquinol-8 | cytosol | 1.1.2.3 | peg_2078 or peg_1661 | -
(S)-2-Aceto-2-hydroxybutanoate pyruvate-lyase (carboxylating) | 2-Oxobutyrate + 2-Hydroxyethyl-ThPP <=> 2-Aceto-2-hydroxybutanoate + TPP | cytosol | 2.2.1.6 | peg_3759 and peg_3758 | -
anteisopentadecanoyl-lipoteichoic acid synthesis (n=24), linked, N-acetylglucosamine substituted | Anteisopentadecanoyllipoteichoic acid (n=24), linked, unsubstituted + 24 UDP-N-acetylglucosamine <=> 24 UDP + Anteisopentadecanoyllipoteichoic acid (n=24), linked, N-acetyl-D-glucosamine | cytosol | 2.7.8.- | peg_2341 | -
isopentadecanoyl-lipoteichoic acid synthesis (n=24), linked, N-acetylglucosamine substituted | Isopentadecanoyllipoteichoic acid (n=24), linked, unsubstituted + 24 UDP-N-acetylglucosamine <=> Isopentadecanoyllipoteichoic acid (n=24), linked, N-acetyl-D-glucosamine + 24 UDP | cytosol | 2.7.8.- | peg_2341 | -
isotetradecanoyl-lipoteichoic acid synthesis (n=24), linked, N-acetylglucosamine substituted | Isotetradecanoyllipoteichoic acid (n=24), linked, unsubstituted + 24 UDP-N-acetylglucosamine <=> Isotetradecanoyllipoteichoic acid (n=24), linked, N-acetyl-D-glucosamine + 24 UDP | cytosol | 2.7.8.- | peg_2341 | -
anteisoheptadecanoyl-lipoteichoic acid synthesis (n=24), linked, N-acetylglucosamine substituted | 24 UDP-N-acetylglucosamine + Anteisoheptadecanoyllipoteichoic acid (n=24), linked, unsubstituted <=> Anteisoheptadecanoyllipoteichoic acid (n=24), linked, N-acetyl-D-glucosamine + 24 UDP | cytosol | 2.7.8.- | peg_2341 | -
isoheptadecanoyl-lipoteichoic acid synthesis (n=24), linked, N-acetylglucosamine substituted | Isoheptadecanoyllipoteichoic acid (n=24), linked, unsubstituted + 24 UDP-N-acetylglucosamine <=> 24 UDP + Isoheptadecanoyllipoteichoic acid (n=24), linked, N-acetyl-D-glucosamine | cytosol | 2.7.8.- | peg_2341 | -
guanylate kinase (GMP:dATP) | GMP + dATP <=> dADP + GDP | cytosol | - | peg_1923 | -
isohexadecanoyl-lipoteichoic acid synthesis (n=24), linked, N-acetylglucosamine substituted | 24 UDP-N-acetylglucosamine + Isohexadecanoyllipoteichoic acid (n=24), linked, unsubstituted <=> Isohexadecanoyllipoteichoic acid (n=24), linked, N-acetyl-D-glucosamine + 24 UDP | cytosol | 2.7.8.- | peg_2341 | -
stearoyl-lipoteichoic acid synthesis (n=24), linked, N-acetylglucosamine substituted | Stearoyllipoteichoic acid (n=24), linked, unsubstituted + 24 UDP-N-acetylglucosamine <=> Stearoyllipoteichoic acid (n=24), linked, N-acetyl-D-glucosamine + 24 UDP | cytosol | 2.7.8.- | peg_2341 | -
myristoyl-lipoteichoic acid synthesis (n=24), linked, N-acetylglucosamine substituted | 24 UDP-N-acetylglucosamine + Myristoyllipoteichoic acid (n=24), linked, unsubstituted <=> Myristoyllipoteichoic acid (n=24), linked, N-acetyl-D-glucosamine + 24 UDP | cytosol | 2.7.8.- | peg_2341 | -
palmitoyl-lipoteichoic acid synthesis (n=24), linked, N-acetylglucosamine substituted | 24 UDP-N-acetylglucosamine + Palmitoyllipoteichoic acid (n=24), linked, unsubstituted <=> 24 UDP + Palmitoyllipoteichoic acid (n=24), linked, N-acetyl-D-glucosamine | cytosol | 2.7.8.- | peg_2341 | -
tricarballylate dehydrogenase | Ubiquinone-8 + tricarballylate <=> Ubiquinol-8 + cis-Aconitate | cytosol | - | peg_508 and peg_509 | -
3-Hydroxy-2-methylpropanoate:NAD+ oxidoreductase | NAD + 3-Hydroxyisobutyrate <=> H+ + NADH + 3-Oxo-2-methylpropanoate | cytosol | 1.1.1.31 | peg_286 or peg_3599 or peg_2113 or peg_2299 or peg_2369 or peg_5548 | -
2-Methyl-3-oxopropanoate:NAD+ oxidoreductase (CoA-propanoylating) | NAD + CoA + 3-Oxo-2-methylpropanoate <=> CO2 + NADH + Propionyl-CoA | cytosol | 1.2.1.27 | peg_1686 | -
Dihydrolipoamide:NAD+ oxidoreductase | NAD + Dihydrolipoamide <=> H+ + NADH + Lipoamide | cytosol | 1.8.1.4 | peg_387 or peg_337 | -
4-Hydroxy-L-glutamate:2-oxoglutarate aminotransferase | 4-Hydroxy-L-glutamate + 2-Oxoglutarate <=> 4-Hydroxy-2-oxoglutarate + L-Glutamate | cytosol | 2.6.1.23 | peg_3671 or peg_5334 or peg_2294 or peg_3888 | -
(5-Glutamyl)-peptide:amino-acid 5-glutamyltransferase | H+ + L-3-Cyanoalanine + L-Glutamate => CO2 + H2O + gamma-Glutamyl-3-aminopropiononitrile | cytosol | 2.3.2.2 | peg_2908 or peg_2785 or peg_2222 | -
10-Formyltetrahydrofolate:L-glutamate ligase (ADP-forming) | ATP + 10-Formyltetrahydrofolate + L-Glutamate => H+ + 10-Formyl-THF-L-glutamate + Phosphate + ADP | cytosol | 6.3.2.12, 6.3.2.17 | peg_197 | -
Protein synthesis (B. subtilis) | 0.3041 L-Proline + 0.2097 L-Tyrosine + 0.1546 L-Histidine + 0.5051 L-Alanine + 0.5807 L-Valine + 0.1073 L-Cysteine + 0.6555 L-Leucine + 0.5107 L-Isoleucine + 0.2145 L-Methionine + 0.4928 L-Glutamate + 0.3329 L-Phenylalanine + 0.4928 L-Glutamine + 0.2801 L-Aspartate + 0.4091 L-Serine + 0.3653 L-Arginine + 0.1028 L-Tryptophan + 0.6114 L-Lysine + 0.3526 L-Threonine + 0.7723 Glycine + 0.2801 L-Asparagine <=> Protein | cytosol | - | peg_1048 or peg_4275 or peg_1047 or peg_1201 or peg_1046 or peg_3068 or peg_3101 or peg_2091 or peg_3382 or peg_3580 or peg_5121 or peg_3383 or peg_3581 or peg_4274 or peg_202 or peg_323 or peg_2094 or peg_2093 or peg_3816 or peg_3414 or peg_3579 or peg_3415 or peg_3575 or peg_3971 or peg_3576 or peg_4500 or peg_3577 or peg_3973 or peg_3413 or peg_3578 or peg_4502 or peg_454 or peg_3571 or peg_3011 or peg_3572 or peg_3573 or peg_3574 or peg_3970 or peg_5152 or peg_3095 or peg_3096 or peg_413 or peg_4181 or peg_3968 or peg_3969 or peg_4978 or peg_4499 or peg_5500 or peg_1224 or peg_4497 or peg_4179 or peg_4498 or peg_4491 or peg_4173 or peg_4492 or peg_4493 or peg_4494 or peg_5260 or peg_2390 or peg_4490 or peg_1534 or peg_1533 or peg_1617 or peg_4488 or peg_4489 or peg_5456 or peg_2984 or peg_4485 or peg_5452 or peg_4486 or peg_2387 or peg_4487 or peg_1090 or peg_4086 or peg_5293 or peg_2937 | -
aminopeptidase | H2O + ala-L-glu-L <=> L-Alanine + L-Glutamate | cytosol | - | peg_3665 or peg_300 or peg_180 | -
Hydrogenobyrinate  <=> Hydrogenobyrinate a,c diamide | 2 L-Glutamine + H2O + 2 ATP + Hydrogenobyrinate <=> PPi + Hydrogenobyrinate diamide + 2 ADP + 2 L-Glutamate | cytosol | - | peg_5374 and peg_5373 | -
aminopeptidase | gly-glu-L + H2O <=> Glycine + L-Glutamate | cytosol | - | peg_3665 or peg_300 or peg_180 | -
aminopeptidase | H2O + L-alanylglycine <=> L-Alanine + Glycine | cytosol | 3.4.13.18 | peg_3665 or peg_300 or peg_180 | -
aminopeptidase | H2O + gly-asn-L <=> Glycine + L-Asparagine | cytosol | - | peg_3665 or peg_300 or peg_180 | -
aminopeptidase | H2O + Gly-Gln <=> L-Glutamine + Glycine | cytosol | 3.4.13.18 | peg_3665 or peg_300 or peg_180 | -
Gly-Leu aminopeptidase | Gly-Leu + H2O <=> L-Leucine + Glycine | cytosol | 3.4.11.2 | peg_3665 or peg_300 or peg_180 | -
Gly-Phe aminopeptidase | H2O + Gly-Phe <=> Glycine + L-Phenylalanine | cytosol | 3.4.11.2 | peg_3665 or peg_300 or peg_180 | -
Gly-Try aminopeptidase | H2O + Gly-Tyr <=> L-Tyrosine + Glycine | cytosol | 3.4.11.2 | peg_3665 or peg_300 or peg_180 | -
Gly-Cys aminopeptidase | Gly-Cys + H2O <=> L-Cysteine + Glycine | cytosol | 3.4.11.2 | peg_3665 or peg_300 or peg_180 | -
aminopeptidase | H2O + gly-asp-L <=> L-Aspartate + Glycine | cytosol | 3.4.13.18 | peg_3665 or peg_300 or peg_180 | -
aminopeptidase | H2O + Gly-Met <=> L-Methionine + Glycine | cytosol | 3.4.13.18 | peg_3665 or peg_300 or peg_180 | -
aldehyde dehydrogenase (aminoacetaldehyde, NAD) | NAD + H2O + Aminoacetaldehyde <=> 2 H+ + NADH + Glycine | cytosol | - | peg_1653 or peg_1122 or peg_4925 or peg_789 or peg_5195 or peg_3623 or peg_5095 | -
aminopeptidase | H+ + H2O + met-L-ala-L <=> L-Alanine + L-Methionine | cytosol | - | peg_3665 or peg_300 or peg_180 | -
aminopeptidase | H2O + Ala-His <=> L-Histidine + L-Alanine | cytosol | 3.4.13.18 | peg_3665 or peg_300 or peg_180 | -
aminopeptidase | Ala-Leu + H2O <=> L-Alanine + L-Leucine | cytosol | 3.4.13.18 | peg_3665 or peg_300 or peg_180 | -
aminopeptidase | H2O + ala-L-Thr-L <=> L-Alanine + L-Threonine | cytosol | - | peg_3665 or peg_300 or peg_180 | -
N-Acetylmuramoyl-Ala amidohydrolase | H2O + N-Acetylmuramoyl-Ala <=> N-Acetyl-D-muramoate + L-Alanine | cytosol | 3.5.1.28 | peg_1560 | -
aminopeptidase | Ala-Gln + H2O <=> L-Glutamine + L-Alanine | cytosol | 3.4.13.18 | peg_3665 or peg_300 or peg_180 | -
aminopeptidase | H2O + ala-L-asp-L <=> L-Aspartate + L-Alanine | cytosol | 3.4.13.18 | peg_3665 or peg_300 or peg_180 | -
thiazole phosphate synthesis | L-Tyrosine + 1-deoxy-D-xylulose5-phosphate + L-Cysteine + ATP => 4-Hydroxy-benzylalcohol + PPi + CO2 + H2O + L-Alanine + 4-Methyl-5--2-phosphoethyl-thiazole + AMP | cytosol | - | peg_4940 or peg_4344 or peg_3899 | -
L-phenylalanine,tetrahydrobiopterin:oxygen | O2 + Tetrahydrobiopterin + L-Phenylalanine => L-Tyrosine + 4a-Hydroxytetrahydrobiopterin | cytosol | 1.14.16.1 | peg_3465 or peg_4287 | -
4a-hydroxytetrahydrobiopterin hydro-lyase | 4a-Hydroxytetrahydrobiopterin <=> H2O + Dihydrobiopterin | cytosol | 4.2.1.96 | peg_3464 or peg_2382 | -
PPTT | Isopentenyldiphosphate + pendp => all-trans-Hexaprenyl diphosphate + PPi | cytosol | 2.5.1.-, 2.5.1.33 | peg_860 or peg_2859 | -
trans-hexaprenyltranstransferase | Isopentenyldiphosphate + all-trans-Hexaprenyl diphosphate => PPi + all-trans-Heptaprenyl diphosphate | cytosol | 2.5.1.-, 2.5.1.30 | peg_860 or peg_2859 | -
rxn12008 | Isopentenyldiphosphate + all-trans-Heptaprenyl diphosphate => PPi + Farnesylfarnesylgeraniol | cytosol | 2.5.1.- | peg_860 or peg_2859 | -
Undecaprenyl-diphospho-N-acetylmuramoyl-(N-acetylglucosamine)- | ATP + NH3 + Undecaprenyl-diphospho-N-acetylmuramoyl-(N-acetylglucosamine)-L-alanyl-D-glutamyl-L-lysyl-D-alanyl-D-alanine => H+ + Phosphate + ADP + Undecaprenyl-diphospho-N-acetylmuramoyl-(N-acetylglucosamine)-L-alanyl-D-glutaminyl-L-lysyl-D-alanyl-D-alanine | cytosol | 6.3.1.2 | peg_2799 | -
Undecaprenyl-diphospho-N-acetylmuramoyl-(N-acetylglucosamine)- | Undecaprenyl-diphospho-N-acetylmuramoyl--N-acetylglucosamine-L-ala-D-glu-meso-2-6-diaminopimeloyl-D-ala-D-ala + ATP + NH3 => H+ + Undecaprenyl-diphospho-N-acetylmuramoyl-(N-acetylglucosamine)-L-alanyl-D-glutaminyl-meso-2,6-diaminopimeloyl-D-alanyl-D-alanine + Phosphate + ADP | cytosol | 6.3.1.2 | peg_2799 | -
LPS heptose kinase I (LPS core synthesis) | heptosyl-heptosyl-kdo2-lipidA + ATP <=> phospho-heptosyl-heptosyl-kdo2-lipidA + ADP | cytosol | - | INITIAL | -
heptosyltransferase III (LPS core synthesis) | phospho-heptosyl-heptosyl-kdo2-lipidA + ADP-L-glycero-D-manno-heptose <=> heptosyl-phospho-heptosyl-heptosyl-kdo2-lipidA + ADP | cytosol | - | INITIAL | -
LPS heptose kinase II (LPS core synthesis) | heptosyl-phospho-heptosyl-heptosyl-kdo2-lipidA + ATP <=> phospho-heptosyl-phospho-heptosyl-heptosyl-kdo2-lipidA + ADP | cytosol | - | INITIAL | -
3-deoxy-D-manno-octulosonic acid transferase III (LPS core biosynthesis) | phospho-heptosyl-phospho-heptosyl-heptosyl-kdo2-lipidA + CMP-KDO <=> kdo-phospho-heptosyl-phospho-heptosyl-heptosyl-kdo2-lipidA + CMP | cytosol | - | INITIAL | -
rhamnosyltransferase I (LPS core biosynthesis) | kdo-phospho-heptosyl-phospho-heptosyl-heptosyl-kdo2-lipidA + dTDP-rhamnose <=> inner core oligosaccharide lipid A + dTDP | cytosol | - | INITIAL | -
NAD kinase (dTTP) | NAD + TTP <=> dTDP + NADP | cytosol | 2.7.1.23 | peg_1961 | -
glucosyltransferase I (LPS core synthesis) | inner core oligosaccharide lipid A + UDP-glucose <=> UDP + glucosyl-inner core oligosaccharide lipid A | cytosol | - | INITIAL | -
galactosyltransferase I (LPS core synthesis) | UDP-glucose + glucosyl-inner core oligosaccharide lipid A <=> galactosyl-glucosyl-inner core oligosaccharide lipid A + UDP | cytosol | - | INITIAL | -
glucosyltransferase II (LPS core synthesis) | galactosyl-glucosyl-inner core oligosaccharide lipid A + UDP-glucose <=> UDP + glucosyl-galactosyl-glucosyl-inner core oligosaccharide lipid A | cytosol | - | INITIAL | -
glucosyltransferase III (LPS core synthesis) | UDP-glucose + glucosyl-galactosyl-glucosyl-inner core oligosaccharide lipid A <=> glucosyl-glucosyl-galactosyl-glucosyl-inner core oligosaccharide lipid A + UDP | cytosol | - | INITIAL | -
heptosyltransferase IV (LPS core synthesis) | glucosyl-glucosyl-galactosyl-glucosyl-inner core oligosaccharide lipid A + ADP-L-glycero-D-manno-heptose <=> core oligosaccharide lipid A + ADP | cytosol | - | INITIAL | -
NADPH:protein-disulfide oxidoreductase | Protein dithiol + NADP <=> H+ + NADPH + Protein disulfide | cytosol | 1.8.1.8 | peg_2485 | -
3-Oxooctodecanoyl-ACP:malonyl-[acyl-carrier-protein] C-acyltransferase (decarboxylating) | hexadecanoyl-acp + H+ + Malonyl-acyl-carrierprotein- => 3-Oxooctodecanoyl-ACP + CO2 + ACP | cytosol | 2.3.1.0 | peg_5128 and peg_5123 | -
3-Hydroxyoctodecanoyl-ACP:NADP+ oxidoreductase | H+ + 3-Oxooctodecanoyl-ACP + NADPH <=> 3-Hydroxyoctodecanoyl-ACP + NADP | cytosol | 1.1.1.0 | peg_4543 or peg_2220 or peg_5126 or peg_1646 or peg_1359 or peg_801 or peg_1787 or peg_796 or peg_1548 | -
trans-Octodec-2-enoyl-ACP hydro-lyase | 3-Hydroxyoctodecanoyl-ACP <=> H2O + trans-Octodec-2-enoyl-ACP | cytosol | 4.2.1.0 | peg_402 | -
trans-Octodec-2-enoyl-ACP:NAD+ oxidoreductase (A-specific) | H+ + NADH + trans-Octodec-2-enoyl-ACP => NAD + Octodecanoyl-ACP | cytosol | 1.3.1.0 | peg_3653 | -
rxn04133 | H2O + 5-Hydroxyisourate => CO2 + (S)(+)-Allantoin_C4H6N4O3 | cytosol | - | none (spontaneous) | -
rxn04132 | H2O + 5-Hydroxyisourate => (R)-Allantoin + CO2 | cytosol | - | none (spontaneous) | -
NCAIR synthetase and NCAIR mutase | H2CO3 + ATP + AIR => H+ + 5'-Phosphoribosyl-4-carboxy-5-aminoimidazole + Phosphate + ADP | cytosol | - | peg_5272 and peg_5271 | -
2-Acetolactate methylmutase | ALCTT <=> 2-Oxo-3-hydroxyisovalerate | cytosol | 5.4.99.3 | peg_3757 | -
(R,R)-Tartrate carboxy-lyase | H+ + Tartrate => CO2 + Glycerate | cytosol | 4.1.1.73 | peg_2059 or peg_1809 | -
MECDPDH | H+ + NADH + 2-C-methyl-D-erythritol2-4-cyclodiphosphate => NAD + H2O + 1-Hydroxy-2-methyl-2-butenyl 4-diphosphate | cytosol | - | peg_324 | -
carbamate hydro-lyase | Cyanate + H2O => Carbamate | cytosol | 4.2.1.104 | peg_3548 | -
DNA synthesis | 0.884 dATP + 0.6692 dGTP + 0.8807 TTP + 0.6684 dCTP <=> 3.1023 PPi + DNA | cytosol | - | peg_4026 or peg_3026 or peg_3686 or peg_4798 or peg_4975 or peg_5298 or peg_305 or peg_307 or peg_5483 or peg_3808 or peg_1668 or peg_4969 or peg_2811 or peg_2910 or peg_4338 or peg_4800 or peg_4976 or peg_4977 | -
mRNA synthesis | 0.6331 UTP + 0.5853 CTP + 0.7706 ATP + 0.9496 GTP <=> 2.9386 PPi + mRNA | cytosol | - | peg_1044 and peg_4501 and peg_2020 and peg_1674 and peg_2388 and peg_5136 and peg_1045 and peg_2259 and peg_599 and peg_3648 and peg_4979 | -
FACOAL140(ISO) | H+ + fa1 + CoA + ATP => PPi + AMP + fa1coa | cytosol | 6.2.1.3 | peg_3982 or peg_1393 or peg_762 or peg_1499 or peg_4231 or peg_4297 or peg_837 or peg_806 or peg_835 or peg_1148 or peg_2519 | -
FACOAL150(anteiso) | H+ + CoA + ATP + fa4 => PPi + fa4coa + AMP | cytosol | 6.2.1.3 | peg_3982 or peg_1393 or peg_762 or peg_1499 or peg_4231 or peg_4297 or peg_837 or peg_806 or peg_835 or peg_1148 or peg_2519 | -
FACOAL150(ISO) | H+ + CoA + ATP + fa3 => fa3coa + PPi + AMP | cytosol | 6.2.1.3 | peg_3982 or peg_1393 or peg_762 or peg_1499 or peg_4231 or peg_4297 or peg_837 or peg_806 or peg_835 or peg_1148 or peg_2519 | -
Nitrous-oxide:(acceptor) oxidoreductase (NO-forming) | H+ + 2 NO + Quinol <=> Nitrous oxide + Chinone + H2O | cytosol | 1.7.99.7 | peg_4102 or peg_1852 | -
FACOAL160(ISO) | H+ + CoA + ATP + fa6 => PPi + fa6coa + AMP | cytosol | 6.2.1.3 | peg_3982 or peg_1393 or peg_762 or peg_1499 or peg_4231 or peg_4297 or peg_837 or peg_806 or peg_835 or peg_1148 or peg_2519 | -
FACOAL170(anteiso) | H+ + CoA + ATP + fa12 => fa12coa + PPi + AMP | cytosol | 6.2.1.3 | peg_3982 or peg_1393 or peg_762 or peg_1499 or peg_4231 or peg_4297 or peg_837 or peg_806 or peg_835 or peg_1148 or peg_2519 | -
FACOAL170(ISO) | H+ + fa11 + CoA + ATP => PPi + AMP + fa11coa | cytosol | 6.2.1.3 | peg_3982 or peg_1393 or peg_762 or peg_1499 or peg_4231 or peg_4297 or peg_837 or peg_806 or peg_835 or peg_1148 or peg_2519 | -
Sulfate adenyltransferase | H2O + Sulfate + ATP + GTP <=> PPi + Phosphate + APS + GDP | cytosol | - | peg_3740 and peg_3741 | -
APSPTi | trdrd + APS => trdox + AMP + Sulfite | cytosol | 1.8.4.10 | peg_3739 | -
acyl-CoA dehydrogenase (tetradecanoyl-CoA) | H+ + (2E)-Tetradecenoyl-CoA + NADH => NAD + Myristoyl-CoA | cytosol | - | peg_4257 or peg_809 or peg_167 or peg_2115 or peg_5034 or peg_828 or peg_817 or peg_818 or peg_4262 or peg_1407 or peg_1490 or peg_820 | -
acyl-CoA dehydrogenase (dodecanoyl-CoA) | H+ + (2E)-Dodecenoyl-CoA + NADH => NAD + Lauroyl-CoA | cytosol | - | peg_4257 or peg_809 or peg_167 or peg_2115 or peg_5034 or peg_828 or peg_817 or peg_818 or peg_4262 or peg_1407 or peg_1490 or peg_820 | -
acyl-CoA dehydrogenase (decanoyl-CoA) | H+ + NADH + (2E)-Decenoyl-CoA => NAD + Decanoyl-CoA | cytosol | - | peg_4257 or peg_809 or peg_167 or peg_2115 or peg_5034 or peg_828 or peg_817 or peg_818 or peg_4262 or peg_1407 or peg_1490 or peg_820 | -
acyl-CoA dehydrogenase (octanoyl-CoA) | H+ + (2E)-Octenoyl-CoA + NADH => NAD + Octanoyl-CoA | cytosol | - | peg_4257 or peg_809 or peg_167 or peg_2115 or peg_5034 or peg_828 or peg_817 or peg_818 or peg_4262 or peg_1407 or peg_1490 or peg_820 | -
aminopeptidase | gly-pro-L + H2O => H+ + L-Proline + Glycine | cytosol | - | peg_3665 or peg_300 or peg_180 | -
Ferrocytochrome-c:oxygen oxidoreductase | O2 + 4 H+ + 4 Cytochrome c2+ <=> 2 H2O + 4 Cytochrome c3+ | cytosol | 1.7.2.1, 1.9.3.1 | peg_2144 or peg_2143 or peg_1994 or peg_4374 or peg_1993 or peg_4375 or peg_2014 or peg_2146 or peg_4376 or peg_2013 or peg_2145 or peg_4373 or peg_2009 or peg_2438 | -
acyl-CoA dehydrogenase (hexadecanoyl-CoA) | H+ + NADH + (2E)-Hexadecenoyl-CoA => NAD + Palmitoyl-CoA | cytosol | - | peg_4257 or peg_809 or peg_167 or peg_2115 or peg_5034 or peg_828 or peg_817 or peg_818 or peg_4262 or peg_1407 or peg_1490 or peg_820 | -
Acetamide amidohydrolase | H2O + Acetamide => NH3 + Acetate | cytosol | 3.5.1.4 | peg_1427 | -
Citrate oxaloacetate-lyase ((pro-3S)-CH2COO- -->acetate) | Citrate <=> Oxaloacetate + Acetate | cytosol | 4.1.3.6 | peg_1677 or peg_5175 or peg_1417 | -
hydrogen peroxide reductase (thioredoxin) | H2O2 + trdrd => trdox + 2 H2O | cytosol | 1.11.1.- | peg_1311 or peg_3814 or peg_3307 | -
adenylate kinase (Inorganic triphosphate) | H+ + Triphosphate + AMP <=> PPi + ADP | cytosol | - | peg_5542 | -
nitric oxide, NADPH2:oxygen oxidoreductase | 2 O2 + 2 NO + NADPH <=> H+ + 2 Nitrate + NADP | cytosol | 1.14.12.17 | peg_1353 | -
rxn00574 | 2 H+ + Nitrate => H2O + Nitrite | cytosol | - | none (spontaneous) | -
nitric oxide, NAD(P)H2:oxygen oxidoreductase | 2 O2 + NADH + 2 NO <=> NAD + H+ + 2 Nitrate | cytosol | 1.14.12.17 | peg_1353 | -
Ferredoxin:NADP+ oxidoreductase | H+ + NADP + Reducedferredoxin <=> Oxidizedferredoxin + NADPH | cytosol | 1.18.1.2 | peg_4137 | -
2-octaprenyl-6-methoxyphenol hydroxylase | O2 + 2-Octaprenyl-6-methoxyphenol => H2O + 2-Octaprenyl-6-methoxy-1,4-benzoquinone | cytosol | - | GAP | -
iron (III) dicitrate transport via ABC system | 2 Citrate [extracellular space] + H2O [cytosol] + ATP [cytosol] + fe3 [extracellular space] => H+ [cytosol] + fe3 [cytosol] + Phosphate [cytosol] + ADP [cytosol] + 2 Citrate [cytosol] | several | - | peg_4043 | -
citrate hydro-lyase | Citrate <=> Isocitrate | cytosol | 4.2.1.3 | peg_5177 or peg_2215 or peg_5180 | -
(S)-2-methylbutanoyl-CoA:oxygen 2,3-oxidoreductase | O2 + 2 2-Methylbutyryl-CoA => 2 H2O + 2 Tiglyl-CoA | cytosol | 1.3.99.2 | peg_4257 or peg_809 or peg_167 or peg_2115 or peg_5034 or peg_828 or peg_817 or peg_818 or peg_4262 or peg_1407 or peg_1490 or peg_820 | -
Cystathionine L-homocysteine-lyase (deaminating) | H2O + Cystathionine => Pyruvate + NH3 + Homocysteine | cytosol | 4.4.1.8 | peg_310 or peg_2567 | -
L-Serine hydro-lyase (adding homocysteine) | L-Serine + Homocysteine <=> H2O + Cystathionine | cytosol | 4.2.1.22 | peg_5421 | -
Glycolate oxidase | Menaquinone 8 + Glycolate => Glyoxalate + Menaquinol 8 | cytosol | - | peg_4435 and peg_3446 and peg_3448 | -
fumarate reductase | Menaquinol 8 + Fumarate <=> Succinate + Menaquinone 8 | cytosol | 1.3.99.1 | peg_5169 or peg_5170 or peg_5172 or peg_5171 | -
fumarate reductase | 2-Demethylmenaquinol 8 + Fumarate <=> Succinate + 2-Demethylmenaquinone 8 | cytosol | 1.3.99.1 | peg_5169 or peg_5170 or peg_5172 or peg_5171 | -
Glycolate oxidase | Glycolate + 2-Demethylmenaquinone 8 => Glyoxalate + 2-Demethylmenaquinol 8 | cytosol | - | peg_4435 and peg_3446 and peg_3448 | -
NADH dehydrogenase (demethylmenaquinone-8 & 0 protons) | H+ + NADH + 2-Demethylmenaquinone 8 => NAD + 2-Demethylmenaquinol 8 | cytosol | 1.6.5.2, 1.6.5.3 | peg_2533 or peg_1720 | -
S-adenosylmethione:2-demethylmenaquinone methyltransferase | 2-Demethylmenaquinone 8 + S-Adenosyl-L-methionine => H+ + Menaquinone 8 + S-Adenosyl-homocysteine | cytosol | - | peg_361 or peg_3074 | -
S-adenosyl-L-methionine:cobalt-factor-II C20-methyltransferase | Cobalt-precorrin 2 + S-Adenosyl-L-methionine <=> H+ + Cobalt-precorrin 3 + S-Adenosyl-homocysteine | cytosol | 2.1.1.151 | peg_5362 | -
Methyltransferase | H+ + S-Adenosyl-homocysteine + 5-Methyltetrahydropteroyltri-L-glutamate <=> Tetrahydropteroyltri-L-glutamate + S-Adenosyl-L-methionine | cytosol | 2.1.1.- | peg_2522 | -
Biotin synthase | Dethiobiotin + S-Adenosyl-L-methionine + S => H+ + L-Methionine + BIOT + 5'-Deoxyadenosine | cytosol | 2.8.1.6 | peg_174 or peg_3035 | -
NADH dehydrogenase (menaquinone-8 & 0 protons) | H+ + Menaquinone 8 + NADH => NAD + Menaquinol 8 | cytosol | 1.6.5.3 | peg_2533 or peg_1720 | -
L-Lactate dehydrogenase (menaquinone) | L-Lactate + Menaquinone 8 => Pyruvate + Menaquinol 8 | cytosol | 1.1.2.3 | peg_2078 or peg_1661 | -
dihydroorotic acid (menaquinone-8) | Menaquinone 8 + S-Dihydroorotate => Orotate + Menaquinol 8 | cytosol | 1.3.3.1 | peg_5449 | -
Acetyl-CoA:carbon-dioxide ligase (ADP-forming) | Acetyl-CoA + Carboxybiotin-carboxyl-carrier protein <=> Malonyl-CoA + Holo-[carboxylase] | cytosol | 6.4.1.2 | peg_5454 and peg_5154 | -
biotin-carboxyl-carrier-protein:carbon-dioxide ligase (ADP-forming) | H2CO3 + Holo-[carboxylase] + ATP <=> H+ + Phosphate + ADP + Carboxybiotin-carboxyl-carrier protein | cytosol | 6.3.4.14 | peg_3304 and peg_3305 and peg_478 | -